# Phosphatidylethanolamine Biosynthesis PE(15:0/20:0) (SMP0082300, PW083318)

Organism: Bos taurus
Category: Metabolic
Propagated by homology from PW015998

## Description
Phosphatidylethanolamines (PE) are a class of phospholipids that incorporate a phosphoric acid headgroup into a diacylglycerol backbone. They are the second most abundant phospholipid in eukaryotic cell membranes, and contrary to phosphatidylcholine, it is concentrated with phosphatidylserine in the cell membrane's inner leaflet. In the visualization, all enzymes that are dark green in colour are membrane-localized. The first pathway synthesizes phosphatidylethanolamine from ethanolamine via the Kennedy pathway. First, the cytosol-localized enzyme choline/ethanolamine kinase catalyzes the conversion of choline into phosphocholine. Second, choline-phosphate cytidylyltransferase, localized to the endoplasmic reticulum membrane, catalyzes the conversion of phosphocholine to CDP-choline. Last, choline/ethanolaminephosphotransferase catalyzes phosphatidylcholine biosynthesis from CDP-choline. It requires either magnesium or manganese ions as cofactors. Phosphatidylethanolamine is also synthesized from phosphatidylserine at the mitochondrial inner membrane by phosphatidylserine decarboxylase. Phosphatidylserine, itself, is synthesized using a base-exchange reaction with phosphatidylcholine. This reaction is catalyzed by phosphatidylserine synthase which is located in the endoplasmic reticulum membrane.

## Reactions
1. Ethanolamine + Adenosine triphosphate => Adenosine diphosphate + Hydrogen Ion + O-Phosphoethanolamine; enzyme: Choline kinase alpha (CHKA); EC 2.7.1.82
2. Cytidine triphosphate + O-Phosphoethanolamine => CDP-Ethanolamine + Pyrophosphate; enzyme: Ethanolamine-phosphate cytidylyltransferase (PCYT2); EC 2.7.7.14
3. CDP-Ethanolamine + DG(15:0/20:0/0:0) => Cytidine monophosphate + PE(15:0/20:0); enzyme: Ethanolaminephosphotransferase 1 (SELENOI)
4. Transport: PE(15:0/20:0) [Endoplasmic Reticulum Membrane] => PE(15:0/20:0) [Mitochondrial Inner Membrane]
5. PC(15:0/20:0) + L-Serine => Choline + PS(15:0/20:0); enzyme: Phosphatidylserine synthase 1 (PTDSS1); EC 2.7.8.-
6. Transport: PS(15:0/20:0) [Endoplasmic Reticulum Membrane] => PS(15:0/20:0) [Mitochondrial Inner Membrane]
7. PS(15:0/20:0) => PE(15:0/20:0) + Carbon dioxide; enzyme: Phosphatidylserine decarboxylase proenzyme, mitochondrial (PISD)

## Linked pathways
Phosphatidylcholine Biosynthesis via PC(15:0/20:0)

## Proteins
Phosphatidylserine decarboxylase proenzyme, mitochondrial (PISD, Q58DH2); Ethanolamine-phosphate cytidylyltransferase (PCYT2, Q5EA75); Choline kinase alpha (CHKA, F1MI39); Phosphatidylserine synthase 1 (PTDSS1, Q2KHY9); Ethanolaminephosphotransferase 1 (SELENOI, Q17QM4)

## Metabolites
Adenosine diphosphate; Adenosine triphosphate; CDP-Ethanolamine; Carbon dioxide; Choline; Cytidine monophosphate; Cytidine triphosphate; DG(15:0/20:0/0:0); Ethanolamine; Hydrogen Ion; L-Serine; O-Phosphoethanolamine; PC(15:0/20:0); PE(15:0/20:0); PS(15:0/20:0); Pyrophosphate